Citrate cycle (TCA cycle) in Oligotropha carboxidovorans (strain ATCC 49405 / DSM 1227 / OM5)
Subsystem of Path2Models BMID000000140297, a genome-scale metabolic model of Oligotropha carboxidovorans (strain ATCC 49405 / DSM 1227 / OM5). It holds 26 reactions and 39 genes.
The model assigns no subsystems; reactions are grouped by the KEGG pathway of their KEGG reaction, so a group may be only a fragment of its pathway. Arrows are two-way because the pipeline did not curate directions.

1. oxalosuccinate carboxy-lyase (2-oxoglutarate-forming), EC 1.1.1.41, 1.1.1.42, 4.1.1.-
   H(+) + oxalatosuccinate(3-) <=> CO(2) + 2-oxoglutarate  (intracellular)
   Genes: OCAR_5440 or MetaCyc_GJPZ_2544_MONOMER

2. R00621, EC 1.2.4.2
   2 H(+) + 2-oxoglutarate + Thiamine diphosphate <=> CO(2) + 3-Carboxy-1-hydroxypropyl-ThPP  (intracellular)
   Genes: OCAR_4582 or OCAR_4583 or OCAR_4585 or OCAR_6281

3. R03316, EC 1.2.4.2
   [Dihydrolipoyllysine-residue succinyltransferase] S-succinyldihydrolipoyllysine + Thiamine diphosphate <=> 3-Carboxy-1-hydroxypropyl-ThPP + Enzyme N6-(lipoyl)lysine  (intracellular)
   Genes: OCAR_4582 or OCAR_4583 or OCAR_4585 or OCAR_6281

4. R03270, EC 1.2.4.1
   H(+) + [Dihydrolipoyllysine-residue acetyltransferase] S-acetyldihydrolipoyllysine + Thiamine diphosphate <=> 2-Hydroxyethyl-ThPP + Enzyme N6-(lipoyl)lysine  (intracellular)
   Genes: OCAR_6285 or OCAR_6286 or OCAR_7092 or OCAR_4585 or OCAR_6281 or OCAR_6284

5. pyruvate:thiamin diphosphate acetaldehydetransferase (decarboxylating), EC 1.2.4.1, 2.2.1.6, 4.1.1.1
   H(+) + H(+) + pyruvate + Thiamine diphosphate <=> CO(2) + 2-Hydroxyethyl-ThPP  (intracellular)
   Genes: OCAR_6285 or OCAR_6286 or OCAR_7092 or OCAR_5290 or OCAR_5291 or OCAR_4585 or OCAR_6281 or OCAR_6284 or MetaCyc_GJPZ_1747_MONOMER or MetaCyc_GJPZ_1748_MONOMER

6. ATP:oxaloacetate carboxy-lyase (transphosphorylating;phosphoenolpyruvate-forming), EC 4.1.1.49
   CO(2) + ADP + phosphoenolpyruvate <=> ATP + oxaloacetate  (intracellular)
   Genes: OCAR_7573 or OCAR_5313 or MetaCyc_GJPZ_570_MONOMER

7. acetyl-CoA:oxaloacetate C-acetyltransferase (thioester-hydrolysing), EC 2.3.3.1, 2.3.3.3, 4.1.3.7
   H2O + acetyl-CoA(4-) + oxaloacetate <=> H(+) + CoA + citrate  (intracellular)
   Genes: OCAR_5971 or OCAR_4277 or MetaCyc_GJPZ_2053_MONOMER

8. citrate hydro-lyase (cis-aconitate-forming), EC 4.2.1.3, 4.2.1.4
   H2O + cis-aconitate(3-) <=> citrate  (intracellular)
   Genes: OCAR_4571 or MetaCyc_GJPZ_3371_MONOMER

9. acetyl-CoA:oxaloacetate C-acetyltransferase [(pro-S)-carboxymethyl-forming, ADP-phosphorylating], EC 2.3.3.8, 4.1.3.6
   CoA + citrate + ATP <=> acetyl-CoA(4-) + oxaloacetate + ADP + phosphate  (intracellular)
   Genes: OCAR_5971 or OCAR_4277

10. acetyl-CoA:enzyme N6-(dihydrolipoyl)lysine S-acetyltransferase, EC 2.3.1.12
   dihydrolipoylprotein + acetyl-CoA(4-) <=> CoA + [Dihydrolipoyllysine-residue acetyltransferase] S-acetyldihydrolipoyllysine  (intracellular)
   Genes: OCAR_6284 or OCAR_4585 or OCAR_6281 or OCAR_6285 or OCAR_6286 or OCAR_7092

11. pyruvate:ferredoxin 2-oxidoreductase (CoA-acetylating), EC 1.2.7.-, 1.2.7.1
   H(+) + CO(2) + reduced ferredoxin + acetyl-CoA(4-) <=> CoA + oxidized ferredoxin + pyruvate  (intracellular)
   Genes: OCAR_4585 or OCAR_6281 or OCAR_6284 or OCAR_6285 or OCAR_6286 or OCAR_7092

12. 2-oxoglutarate:ferredoxin oxidoreductase (decarboxylating), EC 1.2.7.3
   2 H(+) + CO(2) + 2 reduced ferredoxin + succinyl-CoA(5-) <=> CoA + 2 oxidized ferredoxin + 2-oxoglutarate  (intracellular)
   Genes: OCAR_4582 or OCAR_4583 or OCAR_4585 or OCAR_6281

13. Isocitrate:NAD+ oxidoreductase (decarboxylating), EC 1.1.1.286, 1.1.1.41
   NAD(+) + isocitrate(3-) <=> NADH(2-) + CO(2) + 2-oxoglutarate  (intracellular)
   Genes: OCAR_5440

14. GTP:oxaloacetate carboxy-lyase (adding GTP;phosphoenolpyruvate-forming), EC 4.1.1.32
   H(+) + oxaloacetate + GTP <=> CO(2) + GDP(2-) + phosphoenolpyruvate  (intracellular)
   Genes: OCAR_5313 or OCAR_7573

15. ITP:oxaloacetate carboxy-lyase (adding ITP; phosphoenolpyruvate-forming), EC 4.1.1.32, 4.1.1.49
   H(+) + CO(2) + phosphoenolpyruvate + IDP <=> ITP(3-) + oxaloacetate  (intracellular)
   Genes: OCAR_5313 or OCAR_7573

16. Succinate:CoA ligase (IDP-forming), EC 6.2.1.4
   H(+) + phosphate + IDP + succinyl-CoA(5-) <=> CoA + succinate(2-) + ITP(3-)  (intracellular)
   Genes: OCAR_6554 or OCAR_6555 or OCAR_6565 or OCAR_6566 or OCAR_6736 or OCAR_6737

17. Succinate:CoA ligase (ADP-forming), EC 6.2.1.4, 6.2.1.5
   ADP + phosphate + succinyl-CoA(5-) <=> CoA + succinate(2-) + ATP  (intracellular)
   Genes: OCAR_6554 or OCAR_6555 or OCAR_6565 or OCAR_6566 or OCAR_6736 or OCAR_6737

18. Succinate:CoA ligase (GDP-forming), EC 6.2.1.4
   H(+) + CoA + succinate(2-) + GTP <=> GDP(2-) + phosphate + succinyl-CoA(5-)  (intracellular)
   Genes: OCAR_6554 or OCAR_6555 or OCAR_6565 or OCAR_6566 or OCAR_6736 or OCAR_6737

19. succinyl-CoA:enzyme N6-(dihydrolipoyl)lysine S-succinyltransferase, EC 2.3.1.61
   dihydrolipoylprotein + succinyl-CoA(5-) <=> CoA + [Dihydrolipoyllysine-residue succinyltransferase] S-succinyldihydrolipoyllysine  (intracellular)
   Genes: OCAR_4583 or OCAR_4582 or OCAR_4585 or OCAR_6281

20. Succinate:ubiquinone oxidoreductase, EC 1.3.5.1
   succinate(2-) + Ubiquinone <=> Ubiquinol + fumarate(2-)  (intracellular)
   Genes: OCAR_4287 or OCAR_4288 or OCAR_4289 or OCAR_4290

21. (S)-malate hydro-lyase (fumarate-forming), EC 4.2.1.2
   H2O + fumarate(2-) <=> (S)-malate  (intracellular)
   Genes: OCAR_5274 or OCAR_5410 or MetaCyc_GJPZ_2570_MONOMER or MetaCyc_GJPZ_2698_MONOMER

22. (S)-malate:NAD+ oxidoreductase, EC 1.1.1.299, 1.1.1.37, 1.1.1.38
   H(+) + NADH(2-) + oxaloacetate <=> NAD(+) + (S)-malate  (intracellular)
   Genes: OCAR_4581 or MetaCyc_GJPZ_3361_MONOMER

23. enzyme N6-(dihydrolipoyl)lysine:NAD+ oxidoreductase, EC 1.8.1.4
   H(+) + NADH(2-) + Enzyme N6-(lipoyl)lysine <=> dihydrolipoylprotein + NAD(+)  (intracellular)
   Genes: OCAR_4585 or OCAR_6281 or OCAR_4582 or OCAR_4583 or OCAR_6284 or OCAR_6285 or OCAR_6286 or OCAR_7092

24. Pyruvate:carbon-dioxide ligase (ADP-forming), EC 6.4.1.1
   pyruvate + ATP + bicarbonate <=> H(+) + oxaloacetate + ADP + phosphate  (intracellular)
   Genes: MetaCyc_GJPZ_2045_MONOMER

25. Isocitrate:NADP+ oxidoreductase, EC 1.1.1.42
   H(+) + oxalatosuccinate(3-) + NADPH <=> NADP(+) + isocitrate(3-)  (intracellular)
   Genes: OCAR_5440

26. isocitrate hydro-lyase (cis-aconitate-forming), EC 4.2.1.3
   H2O + cis-aconitate(3-) <=> isocitrate(3-)  (intracellular)
   Genes: OCAR_4571

Genes: OCAR_6285, OCAR_6286, OCAR_7092, OCAR_5290, OCAR_5291, OCAR_4585, OCAR_6281, OCAR_6284, MetaCyc_GJPZ_1747_MONOMER, MetaCyc_GJPZ_1748_MONOMER, OCAR_4582, OCAR_4583, OCAR_7573, OCAR_5313, MetaCyc_GJPZ_570_MONOMER, OCAR_6554, OCAR_6555, OCAR_6565, OCAR_6566, OCAR_6736, OCAR_6737, OCAR_5440, MetaCyc_GJPZ_2544_MONOMER, OCAR_5274, OCAR_5410, MetaCyc_GJPZ_2570_MONOMER, MetaCyc_GJPZ_2698_MONOMER, OCAR_4571, MetaCyc_GJPZ_3371_MONOMER, OCAR_5971, OCAR_4277, MetaCyc_GJPZ_2053_MONOMER, OCAR_4581, MetaCyc_GJPZ_3361_MONOMER, OCAR_4287, OCAR_4288, OCAR_4289, OCAR_4290, MetaCyc_GJPZ_2045_MONOMER